126385.6 (emmamglass/ProbioticsAndWomensHealth): Nitrogen metabolism
Organism: Providencia alcalifaciens
6 reactions and 16 genes.
The model file names no subsystems; reactions are grouped by the subsystem or pathway that their identifiers have in BiGG, VMH, KEGG or MetaCyc, so a group may be only a fragment of its pathway.
The model names genes by KEGG entries, such as pala:CO695_09665. These are probably homologs, not this organism's own genes.

1. ammonia:ferricytochrome-c oxidoreductase (rxn03978_c), EC 1.7.2.2
   2 H2O + NH3 + 6 Cytochrome c3+ <-> 7 H+ + Nitrite + 6 Cytochrome c2+  (cytosol)
   Genes: pala:CO695_09665 or cjl:PJ17_07175 or prag:EKN56_20175 or pala:CO695_09645 or stm:STM4281 or sei:SPC_4344

2. ethylnitronate:oxygen 2-oxidoreductase (nitrite-forming) (rxn14250_c), EC 1.13.12.16
   Ethylnitronate + O2 + H+ + FMNH2 <-> H2O + FMN + Acetaldehyde + Nitrite  (cytosol)
   Genes: pala:CO695_03245

3. reduced ferredoxin:dinitrogen oxidoreductase (ATP-hydrolysing) (rxn06874_c), EC 1.18.6.1
   N2 + 8 Reducedferredoxin + 16 H2O + 16 ATP <-> 8 Oxidizedferredoxin + H2 + 16 ADP + 16 Phosphate + 2 NH3 + 6 H+  (cytosol)
   Genes: mok:Metok_0807 or dku:Desku_2205

4. ATP:carbamate phosphotransferase (rxn01016_c), EC 2.7.2.2
   Carbamate + ATP <-> ADP + Carbamoylphosphate  (cytosol)
   Genes: pala:CO695_10415 or haxi:HAALTHF_04080n or pala:CO695_01535 or pala:CO695_01540

5. Hydroxylamine Reductase (Nadh) (rxn27936_c), EC 1.7.1.10, 1.7.99.1
   Hydroxylamine + NADH + 2 H+ -> H2O + NAD + NH3  (cytosol)
   Genes: pala:CO695_09815

6. Nitrile aminohydrolase (rxn00388_c), EC 3.5.5.1, 3.5.5.2, 3.5.5.5
   R-CN + 2 H2O <-> NH3 + Carboxylic acid  (cytosol)
   Genes: pala:CO695_02380 or pat:Patl_0189